even iso-branched-chain fatty acid biosynthesis in an organism or community that the file does not name
Subsystem of GCA_001729785.1 (dienerlab/2026_strain_course), a genome-scale metabolic model of an organism or community that the file does not name. It holds 89 reactions and 18 genes.

1. L-Leucine:2-oxoglutarate aminotransferase (rxn00806_c0), EC 2.6.1.6, 2.6.1.42
   2-Oxoglutarate + L-Leucine <-> L-Glutamate + 4MOP  (cytosol)
   Genes: CP017183_1_1460 or CP017183_1_300 or CP017183_1_4165

2. L-Valine:2-oxoglutarate aminotransferase (rxn00903_c0), EC 2.6.1.6, 2.6.1.42
   2-Oxoglutarate + L-Valine <-> L-Glutamate + 3-Methyl-2-oxobutanoate  (cytosol)
   Genes: CP017183_1_1460 or CP017183_1_300 or CP017183_1_4165

3. L-Isoleucine:2-oxoglutarate aminotransferase (rxn01575_c0), EC 2.6.1.6, 2.6.1.42
   2-Oxoglutarate + L-Isoleucine <-> L-Glutamate + 3MOP  (cytosol)
   Genes: CP017183_1_1460 or CP017183_1_300 or CP017183_1_4165

4. (S)-3-methyl-2-oxopentanoate:NAD+ 2-oxidoreductase (CoA-methylbutanoylating) (rxn02269_c0), EC 1.2.1.25
   NAD + CoA + 3MOP -> CO2 + NADH + 2-Methylbutyryl-CoA  (cytosol)
   Genes: CP017183_1_1239

5. 3-methyl-2-oxobutanoate:NAD+ oxidoreductase (CoA-mehtylpropanoylating) (rxn00899_c0), EC 1.2.1.25
   NAD + CoA + 3-Methyl-2-oxobutanoate -> CO2 + NADH + Isobutyryl-CoA  (cytosol)
   Genes: CP017183_1_1239

6. 4-methyl-2-oxopentanoate:NAD+ oxidoreductase (CoA-mehtylpropanoylating) (rxn01207_c0), EC 1.2.1.25
   NAD + CoA + 4MOP -> CO2 + NADH + Isovaleryl-CoA  (cytosol)
   Genes: CP017183_1_1239

7. Dodecanoyl-[acyl-carrier protein]:malonyl-CoA C-acyltransferase(decarboxylating, oxoacyl- and enoyl-reducing) (rxn05324_c0), EC 1.3.1.9
   H+ + NADH + (2E)-Dodecenoyl-[acp] -> NAD + Dodecanoyl-ACP  (cytosol)
   Genes: CP017183_1_2371 or CP017183_1_2543

8. dodecanoyl-[acyl-carrier-protein]:malonyl-[acyl-carrier-protein] C-acyltransferase (decarboxylating) (rxn05345_c0), EC 2.3.1.179, 2.3.1.41
   H+ + Dodecanoyl-ACP + Malonyl-acyl-carrierprotein- -> CO2 + 3-oxotetradecanoyl-acp + ACP  (cytosol)
   Genes: CP017183_1_1584 or CP017183_1_1588 or CP017183_1_2543 or CP017183_1_3008 or CP017183_1_4069 or CP017183_1_836

9. (3R)-3-Hydroxytetradecanoyl-[acyl-carrier-protein]:NADP+ oxidoreductase (rxn05342_c0), EC 1.1.1.100
   NADP + HMA <-> H+ + NADPH + 3-oxotetradecanoyl-acp  (cytosol)
   Genes: CP017183_1_1586 or CP017183_1_2543 or CP017183_1_4068

10. Dodecanoyl-[acyl-carrier-protein] hydrolase (rxn06556_c0), EC 3.1.2.14
   H2O + Dodecanoyl-ACP -> H+ + ACP + ddca  (cytosol)
   Genes: CP017183_1_1009 or CP017183_1_1018 or CP017183_1_4046

11. (3R)-3-Hydroxybutanoyl-[acyl-carrier-protein] hydro-lyase (rxn05329_c0), EC 4.2.1.59
   (R)-3-Hydroxybutanoyl-[acyl-carrier protein] -> H2O + But-2-enoyl-[acyl-carrier protein]  (cytosol)
   Genes: CP017183_1_1478 or CP017183_1_792

12. Butyryl-[acyl-carrier protein]:malonyl-CoA C-acyltransferase(decarboxylating, oxoacyl- and enoyl-reducing) (rxn05322_c0), EC 1.3.1.9
   H+ + NADH + But-2-enoyl-[acyl-carrier protein] -> NAD + Butyryl-ACP  (cytosol)
   Genes: CP017183_1_2371 or CP017183_1_2543

13. butyryl-[acyl-carrier protein]:malonyl-[acyl-carrier-protein] C-acyltransferase (decarboxylating) (rxn05346_c0), EC 2.3.1.179, 2.3.1.41
   H+ + Butyryl-ACP + Malonyl-acyl-carrierprotein- -> CO2 + 3-Oxohexanoyl-[acp] + ACP  (cytosol)
   Genes: CP017183_1_1584 or CP017183_1_1588 or CP017183_1_2543 or CP017183_1_3008 or CP017183_1_4069 or CP017183_1_836

14. (3R)-3-Hydroxyhexanoyl-[acyl-carrier-protein]:NADP+ oxidoreductase (rxn05337_c0), EC 1.1.1.100
   NADP + D-3-Hydroxyhexanoyl-[acp] <-> H+ + NADPH + 3-Oxohexanoyl-[acp]  (cytosol)
   Genes: CP017183_1_1586 or CP017183_1_2543 or CP017183_1_4068

15. Butyryl-[acyl-carrier protein]:malonyl-CoA C-acyltransferase(decarboxylating, oxoacyl- and enoyl-reducing and thioester-hydrolysing) (rxn05353_c0), EC 1.3.1.10, 1.3.1.104, 1.3.1.39
   H+ + NADPH + But-2-enoyl-[acyl-carrier protein] -> NADP + Butyryl-ACP  (cytosol)
   Genes: CP017183_1_2371

16. 3-hydroxyacyl-[acyl-carrier-protein] dehydratase (n-C4:0) (rxn07981_c0), EC 4.2.1.59
   (R)-3-Hydroxyacyl-[acyl-carrier protein] <-> H2O + But-2-enoyl-[acyl-carrier protein]  (cytosol)
   Genes: CP017183_1_1478 or CP017183_1_792

17. (3R)-3-Hydroxybutanoyl-[acyl-carrier-protein] hydro-lyase (rxn05330_c0), EC 4.2.1.59
   D-3-Hydroxyhexanoyl-[acp] <-> H2O + (2E)-Hexenoyl-[acp]  (cytosol)
   Genes: CP017183_1_1478 or CP017183_1_2543 or CP017183_1_792

18. Hexanoyl-[acyl-carrier protein]:malonyl-CoA C-acyltransferase(decarboxylating, oxoacyl- and enoyl-reducing) (rxn05326_c0), EC 1.3.1.9
   H+ + NADH + (2E)-Hexenoyl-[acp] -> NAD + Hexanoyl-ACP  (cytosol)
   Genes: CP017183_1_2371 or CP017183_1_2543

19. hexanoyl-[acyl-carrier protein]:malonyl-[acyl-carrier-protein] C-acyltransferase (decarboxylating) (rxn05350_c0), EC 2.3.1.179, 2.3.1.41
   H+ + Hexanoyl-ACP + Malonyl-acyl-carrierprotein- -> CO2 + 3-oxooctanoyl-acp + ACP  (cytosol)
   Genes: CP017183_1_1584 or CP017183_1_1588 or CP017183_1_2543 or CP017183_1_3008 or CP017183_1_4069 or CP017183_1_836

20. (3R)-3-Hydroxyoctanoyl-[acyl-carrier-protein]:NADP+ oxidoreductase (rxn05341_c0), EC 1.1.1.100
   NADP + (R)-3-Hydroxyoctanoyl-[acyl-carrier protein] <-> H+ + NADPH + 3-oxooctanoyl-acp  (cytosol)
   Genes: CP017183_1_1586 or CP017183_1_2543 or CP017183_1_4068

21. Hexanoyl-[acyl-carrier protein]:oxoacyl- and enoyl-reducing and thioester-hydrolysing) (rxn05357_c0), EC 1.3.1.10, 1.3.1.104, 1.3.1.39
   H+ + NADPH + (2E)-Hexenoyl-[acp] -> NADP + Hexanoyl-ACP  (cytosol)
   Genes: CP017183_1_2371 or CP017183_1_2543

22. (3R)-3-Hydroxypalmitoyl-[acyl-carrier-protein] hydro-lyase (rxn05332_c0), EC 4.2.1.59
   R-3-hydroxypalmitoyl-acyl-carrierprotein- <-> H2O + (2E)-Hexadecenoyl-[acp]  (cytosol)
   Genes: CP017183_1_1478 or CP017183_1_2543 or CP017183_1_792

23. Hexadecanoyl-[acyl-carrier protein]:malonyl-CoA C-acyltransferase(decarboxylating, oxoacyl- and enoyl-reducing) (rxn05328_c0), EC 1.3.1.9
   H+ + NADH + (2E)-Hexadecenoyl-[acp] -> NAD + hexadecanoyl-acp  (cytosol)
   Genes: CP017183_1_2371 or CP017183_1_2543

24. Hexadecanoyl-[acyl-carrier protein:malonyl-CoA C-acyltransferase(decarboxylating, oxoacyl- and enoyl-reducing and thioester-hydrolysing) (rxn05354_c0), EC 1.3.1.10, 1.3.1.104, 1.3.1.39
   H+ + NADPH + (2E)-Hexadecenoyl-[acp] -> NADP + hexadecanoyl-acp  (cytosol)
   Genes: CP017183_1_2371 or CP017183_1_2543

25. trans hexadecenoyl-[acp] reductase (rxn08392_c0), EC 1.3.1.9
   H+ + NADH + (2E)-Hexadecenoyl-[acp] -> NAD + Palmitoyl-ACP  (cytosol)
   Genes: CP017183_1_2371

26. trans hexadecenoyl-[acp] reductase (NADPH, B-specific) (rxn08393_c0), EC 1.3.1.10, 1.3.1.104, 1.3.1.39
   H+ + NADPH + (2E)-Hexadecenoyl-[acp] <-> NADP + Palmitoyl-ACP  (cytosol)
   Genes: CP017183_1_2371

27. (3R)-3-Hydroxybutanoyl-[acyl-carrier-protein] hydro-lyase (rxn05334_c0), EC 4.2.1.59
   (R)-3-Hydroxyoctanoyl-[acyl-carrier protein] -> H2O + (2E)-Octenoyl-[acp]  (cytosol)
   Genes: CP017183_1_1478 or CP017183_1_2543 or CP017183_1_792

28. Octanoyl-[acyl-carrier protein]:malonyl-CoA C-acyltransferase(decarboxylating, oxoacyl- and enoyl-reducing) (rxn05325_c0), EC 1.3.1.9
   H+ + NADH + (2E)-Octenoyl-[acp] -> NAD + Octanoyl-ACP  (cytosol)
   Genes: CP017183_1_2371 or CP017183_1_2543

29. Octanoyl-[acyl-carrier protein]:malonyl-[acyl-carrier-protein] C-acyltransferase (decarboxylating) (rxn05343_c0), EC 2.3.1.179, 2.3.1.41
   H+ + Octanoyl-ACP + Malonyl-acyl-carrierprotein- -> CO2 + 3-oxodecanoyl-acp + ACP  (cytosol)
   Genes: CP017183_1_1584 or CP017183_1_1588 or CP017183_1_2543 or CP017183_1_3008 or CP017183_1_4069 or CP017183_1_836

30. (3R)-3-Hydroxydecanoyl-[acyl-carrier-protein]:NADP+ oxidoreductase (rxn05338_c0), EC 1.1.1.100
   H+ + NADPH + 3-oxodecanoyl-acp -> NADP + (R)-3-Hydroxydecanoyl-[acyl-carrier protein]  (cytosol)
   Genes: CP017183_1_1586 or CP017183_1_2543 or CP017183_1_4068

31. (3R)-3-Hydroxybutanoyl-[acyl-carrier-protein] hydro-lyase (rxn05333_c0), EC 4.2.1.59
   (R)-3-Hydroxydecanoyl-[acyl-carrier protein] <-> H2O + (2E)-Decenoyl-[acp]  (cytosol)
   Genes: CP017183_1_1478 or CP017183_1_2543 or CP017183_1_792

32. Decanoyl-[acyl-carrier protein]:malonyl-CoA C-acyltransferase(decarboxylating, oxoacyl- and enoyl-reducing) (rxn05327_c0), EC 1.3.1.9
   H+ + NADH + (2E)-Decenoyl-[acp] -> NAD + Decanoyl-ACP  (cytosol)
   Genes: CP017183_1_2371 or CP017183_1_2543

33. Decanoyl-[acyl-carrier protein]:malonyl-[acyl-carrier-protein] C-acyltransferase (decarboxylating) (rxn05348_c0), EC 2.3.1.179, 2.3.1.41
   H+ + Decanoyl-ACP + Malonyl-acyl-carrierprotein- -> CO2 + 3-oxododecanoyl-acp + ACP  (cytosol)
   Genes: CP017183_1_1584 or CP017183_1_1588 or CP017183_1_2543 or CP017183_1_3008 or CP017183_1_4069 or CP017183_1_836

34. (3R)-3-Hydroxydodecanoyl-[acyl-carrier-protein]:NADP+ oxidoreductase (rxn05340_c0), EC 1.1.1.100
   NADP + D-3-Hydroxydodecanoyl-[acp] <-> H+ + NADPH + 3-oxododecanoyl-acp  (cytosol)
   Genes: CP017183_1_1586 or CP017183_1_2543 or CP017183_1_4068

35. fatty-acyl-ACP hydrolase (rxn08433_c0), EC 3.1.2.14
   H2O + Decanoyl-ACP -> H+ + ACP + Decanoate  (cytosol)
   Genes: CP017183_1_1018

36. Decanoyl-[acyl-carrier protein]:malonyl-CoA C-acyltransferase(decarboxylating, oxoacyl- and enoyl-reducing and thioester-hydrolysing) (rxn05356_c0), EC 1.3.1.10, 1.3.1.104, 1.3.1.39
   H+ + NADPH + (2E)-Decenoyl-[acp] -> NADP + Decanoyl-ACP  (cytosol)
   Genes: CP017183_1_2371 or CP017183_1_2543

37. fatty-acyl-ACP hydrolase (rxn08438_c0), EC 3.1.2.14
   H2O + Octanoyl-ACP -> H+ + ACP + octanoate  (cytosol)
   Genes: CP017183_1_1018

38. Octanoyl-[acyl-carrier protein]:malonyl-CoA C-acyltransferase(decarboxylating, oxoacyl- and enoyl-reducing and thioester-hydrolysing) (rxn05352_c0), EC 1.3.1.10, 1.3.1.104, 1.3.1.39
   H+ + NADPH + (2E)-Octenoyl-[acp] -> NADP + Octanoyl-ACP  (cytosol)
   Genes: CP017183_1_2371 or CP017183_1_2543

39. (3R)-3-Hydroxypalmitoyl-[acyl-carrier-protein] hydro-lyase (rxn05335_c0), EC 4.2.1.59
   HMA <-> H2O + (2E)-Tetradecenoyl-[acp]  (cytosol)
   Genes: CP017183_1_1478 or CP017183_1_2543 or CP017183_1_792

40. Tetradecanoyl-[acyl-carrier protein]:malonyl-CoA C-acyltransferase(decarboxylating, oxoacyl- and enoyl-reducing) (rxn05323_c0), EC 1.3.1.9
   H+ + NADH + (2E)-Tetradecenoyl-[acp] -> NAD + Myristoyl-ACP  (cytosol)
   Genes: CP017183_1_2371 or CP017183_1_2543

41. Tetradecanoyl-[acyl-carrier protein]:malonyl-[acyl-carrier-protein] C-acyltransferase (decarboxylating) (rxn05344_c0), EC 2.3.1.179, 2.3.1.41
   H+ + Myristoyl-ACP + Malonyl-acyl-carrierprotein- -> CO2 + 3-oxohexadecanoyl-acp + ACP  (cytosol)
   Genes: CP017183_1_1584 or CP017183_1_1588 or CP017183_1_2543 or CP017183_1_3008 or CP017183_1_4069 or CP017183_1_836

42. (3R)-3-Hydroxypalmitoyl-[acyl-carrier-protein]:NADP+ oxidoreductase (rxn05336_c0), EC 1.1.1.100
   NADP + R-3-hydroxypalmitoyl-acyl-carrierprotein- <-> H+ + NADPH + 3-oxohexadecanoyl-acp  (cytosol)
   Genes: CP017183_1_1586 or CP017183_1_2543 or CP017183_1_4068

43. fatty-acyl-ACP hydrolase (rxn08434_c0), EC 3.1.2.14
   H2O + Myristoyl-ACP -> H+ + ACP + Myristic acid  (cytosol)
   Genes: CP017183_1_1018

44. Tetradecanoyl-[acyl-carrier protein]:malonyl-CoA C-acyltransferase(decarboxylating, oxoacyl- and enoyl-reducing and thioester-hydrolysing) (rxn05351_c0), EC 1.3.1.10, 1.3.1.104, 1.3.1.39
   H+ + NADPH + (2E)-Tetradecenoyl-[acp] -> NADP + Myristoyl-ACP  (cytosol)
   Genes: CP017183_1_2371 or CP017183_1_2543

45. (3R)-3-Hydroxybutanoyl-[acyl-carrier protein]:NADP+ oxidoreductase (rxn05339_c0), EC 1.1.1.100
   NADP + (R)-3-Hydroxybutanoyl-[acyl-carrier protein] <-> H+ + NADPH + Acetoacetyl-ACP  (cytosol)
   Genes: CP017183_1_1586 or CP017183_1_2543 or CP017183_1_4068

46. Acyl-[acyl-carrier-protein]:malonyl-[acyl-carrier-protein] C-acyltransferase (decarboxylating) (rxn05347_c0), EC 2.3.1.179, 2.3.1.41
   H+ + Malonyl-acyl-carrierprotein- + Acetyl-ACP -> CO2 + Acetoacetyl-ACP + ACP  (cytosol)
   Genes: CP017183_1_1584 or CP017183_1_1588 or CP017183_1_2543 or CP017183_1_3008 or CP017183_1_4069 or CP017183_1_836

47. Dodecanoyl-[acyl-carrier protein]: malonyl-CoA C-acyltransferase(decarboxylating, oxoacyl- and enoyl-reducing and thioester-hydrolysing) (rxn05355_c0), EC 1.3.1.10, 1.3.1.104, 1.3.1.39
   H+ + NADPH + (2E)-Dodecenoyl-[acp] -> NADP + Dodecanoyl-ACP  (cytosol)
   Genes: CP017183_1_2371 or CP017183_1_2543

48. 4-methyl-3-oxo-hexanoyl-ACP:NADP+ oxidoreductase (rxn05360_c0), EC 1.1.1.100
   H+ + NADPH + 4-methyl-3-oxo-hexanoyl-ACP <-> NADP + 4-methyl-3-hydroxy-hexanoyl-ACP  (cytosol)
   Genes: CP017183_1_1586 or CP017183_1_4068

49. 6-methyl-3-oxo-octanoyl-ACP:NADP+ oxidoreductase (rxn05364_c0), EC 1.1.1.100
   H+ + NADPH + 6-methyl-3-oxo-octanoyl-ACP <-> NADP + 6-methyl-3-hydroxy-octanoyl-ACP  (cytosol)
   Genes: CP017183_1_1586 or CP017183_1_4068

50. 8-methyl-3-oxo-decanoyl-ACP:NADP+ oxidoreductase (rxn05368_c0), EC 1.1.1.100
   H+ + NADPH + 8-methyl-3-oxo-decanoyl-ACP <-> NADP + 8-methyl-3-hydroxy-decanoyl-ACP  (cytosol)
   Genes: CP017183_1_1586 or CP017183_1_4068

51. 10-methyl-3-oxo-dodecanoyl-ACP:NADP+ oxidoreductase (rxn05372_c0), EC 1.1.1.100
   H+ + NADPH + 10-methyl-3-oxo-dodecanoyl-ACP <-> NADP + 10-methyl-3-hydroxy-dodecanoyl-ACP  (cytosol)
   Genes: CP017183_1_1586 or CP017183_1_4068

52. 12-methyl-3-oxo-tetra-decanoyl-ACP:NADP+ oxidoreductase (rxn05376_c0), EC 1.1.1.100
   H+ + NADPH + 12-methyl-3-oxo-tetra-decanoyl-ACP <-> NADP + 12-methyl-3-hydroxy-tetra-decanoyl-ACP  (cytosol)
   Genes: CP017183_1_1586 or CP017183_1_4068

53. 14-methyl-3-oxo-hexa-decanoyl-ACP:NADP+ oxidoreductase (rxn05380_c0), EC 1.1.1.100
   H+ + NADPH + 14-methyl-3-oxo-hexa-decanoyl-ACP <-> NADP + 14-methyl-3-hydroxy-hexa-decanoyl-ACP  (cytosol)
   Genes: CP017183_1_1586 or CP017183_1_4068

54. 5-methyl-3-oxo-hexanoyl-ACP:NADP+ oxidoreductase (rxn05385_c0), EC 1.1.1.100
   H+ + NADPH + 5-methyl-3-oxo-hexanoyl-ACP <-> NADP + 5-methyl-3-hydroxy-hexanoyl-ACP  (cytosol)
   Genes: CP017183_1_1586 or CP017183_1_4068

55. 7-methyl-3-oxo-octanoyl-ACP:NADP+ oxidoreductase (rxn05389_c0), EC 1.1.1.100
   H+ + NADPH + 7-methyl-3-oxo-octanoyl-ACP <-> NADP + 7-methyl-3-hydroxy-octanoyl-ACP  (cytosol)
   Genes: CP017183_1_1586 or CP017183_1_4068

56. 9-methyl-3-oxo-decanoyl-ACP:NADP+ oxidoreductase (rxn05393_c0), EC 1.1.1.100
   H+ + NADPH + 9-methyl-3-oxo-decanoyl-ACP <-> NADP + 9-methyl-3-hydroxy-decanoyl-ACP  (cytosol)
   Genes: CP017183_1_1586 or CP017183_1_4068

57. 11-methyl-3-oxo-dodecanoyl-ACP:NADP+ oxidoreductase (rxn05397_c0), EC 1.1.1.100
   H+ + NADPH + 11-methyl-3-oxo-dodecanoyl-ACP <-> NADP + 11-methyl-3-hydroxy-dodecanoyl-ACP  (cytosol)
   Genes: CP017183_1_1586 or CP017183_1_4068

58. 13-methyl-3-oxo-tetra-decanoyl-ACP:NADP+ oxidoreductase (rxn05401_c0), EC 1.1.1.100
   H+ + NADPH + 13-methyl-3-oxo-tetra-decanoyl-ACP <-> NADP + 13-methyl-3-hydroxy-tetra-decanoyl-ACP  (cytosol)
   Genes: CP017183_1_1586 or CP017183_1_4068

59. 15-methyl-3-oxo-hexa-decanoyl-ACP:NADP+ oxidoreductase (rxn05405_c0), EC 1.1.1.100
   H+ + NADPH + 15-methyl-3-oxo-hexa-decanoyl-ACP <-> NADP + 15-methyl-3-hydroxy-hexa-decanoyl-ACP  (cytosol)
   Genes: CP017183_1_1586 or CP017183_1_4068

60. 4-methyl-3-oxo-pentanoyl-ACP:NADP+ oxidoreductase (rxn05410_c0), EC 1.1.1.100
   H+ + NADPH + 4-methyl-3-oxo-pentanoyl-ACP <-> NADP + 4-methyl-3-hydroxy-pentanoyl-ACP  (cytosol)
   Genes: CP017183_1_1586 or CP017183_1_4068

61. 6-methyl-3-oxo-heptanoyl-ACP:NADP+ oxidoreductase (rxn05414_c0), EC 1.1.1.100
   H+ + NADPH + 6-methyl-3-oxo-heptanoyl-ACP <-> NADP + 6-methyl-3-hydroxy-heptanoyl-ACP  (cytosol)
   Genes: CP017183_1_1586 or CP017183_1_4068

62. 8-methyl-3-oxo-nonanoyl-ACP:NADP+ oxidoreductase (rxn05418_c0), EC 1.1.1.100
   H+ + NADPH + 8-methyl-3-oxo-nonanoyl-ACP <-> NADP + 8-methyl-3-hydroxy-nonanoyl-ACP  (cytosol)
   Genes: CP017183_1_1586 or CP017183_1_4068

63. 10-methyl-3-oxo-undecanoyl-ACP:NADP+ oxidoreductase (rxn05422_c0), EC 1.1.1.100
   H+ + NADPH + 10-methyl-3-oxo-undecanoyl-ACP <-> NADP + 10-methyl-3-hydroxy-undecanoyl-ACP  (cytosol)
   Genes: CP017183_1_1586 or CP017183_1_4068

64. 12-methyl-3-oxo-tridecanoyl-ACP:NADP+ oxidoreductase (rxn05426_c0), EC 1.1.1.100
   H+ + NADPH + 12-methyl-3-oxo-tridecanoyl-ACP <-> NADP + 12-methyl-3-hydroxy-tridecanoyl-ACP  (cytosol)
   Genes: CP017183_1_1586 or CP017183_1_4068

65. 14-methyl-3-oxo-pentadecanoyl-ACP:NADP+ oxidoreductase (rxn05430_c0), EC 1.1.1.100
   H+ + NADPH + 14-methyl-3-oxo-pentadecanoyl-ACP <-> NADP + 14-methyl-3-hydroxy-pentadecanoyl-ACP  (cytosol)
   Genes: CP017183_1_1586 or CP017183_1_4068

66. 3-Hydroxyoctodecanoyl-ACP:NADP+ oxidoreductase (rxn05461_c0), EC 1.1.1.100
   H+ + NADPH + 3-Oxooctodecanoyl-ACP <-> NADP + 3-Hydroxyoctodecanoyl-ACP  (cytosol)
   Genes: CP017183_1_1586 or CP017183_1_4068

67. acyl-[acyl-carrier-protein]:NAD+ oxidoreductase (rxn05994_c0), EC 1.3.1.9
   H+ + NADH + trans-2,3-Dehydroacyl-[acyl-carrier protein] -> NAD + Acyl-[acyl-carrier protein]  (cytosol)
   Genes: CP017183_1_2371

68. Acyl-[acyl-carrier protein]:NADP+ oxidoreductase (A-specific) (rxn05995_c0), EC 1.3.1.10, 1.3.1.104, 1.3.1.39
   H+ + NADPH + trans-2,3-Dehydroacyl-[acyl-carrier protein] -> NADP + Acyl-[acyl-carrier protein]  (cytosol)
   Genes: CP017183_1_2371

69. (3R)-3-Hydroxypalmitoyl-[acyl-carrier protein] hydro-lyase (rxn06698_c0), EC 4.2.1.59
   R-3-hydroxypalmitoyl-acyl-carrierprotein- <-> H2O + 2-Hexadecenoyl-[acyl-carrier protein]  (cytosol)
   Genes: CP017183_1_1478 or CP017183_1_792

70. rxn07579 (rxn07579_c0), EC 1.3.1.9
   H+ + NADH + (2E)-Octadecenoyl-[acp] -> NAD + Stearoyl-[acyl-carrier protein]  (cytosol)
   Genes: CP017183_1_2371

71. 3-oxoacyl-[acyl-carrier-protein] reductase (n-C12:1) (rxn07987_c0), EC 1.1.1.100
   H+ + NADPH + 3-oxo-cis-dodec-5-enoyl-[acyl-carrier protein] <-> NADP + (R)-3-hydroxy-cis-dodec-5-enoyl-[acyl-carrier protein]  (cytosol)
   Genes: CP017183_1_1586 or CP017183_1_4068

72. 3-hydroxyacyl-[acyl-carrier-protein] dehydratase (n-C12:1) (rxn07976_c0), EC 4.2.1.59
   (R)-3-hydroxy-cis-dodec-5-enoyl-[acyl-carrier protein] -> H2O + trans-3-cis-5-dodecenoyl-[acyl-carrier protein]  (cytosol)
   Genes: CP017183_1_1478 or CP017183_1_792

73. enoyl-[acyl-carrier-protein] reductase (NADH) (n-C12:1) (rxn08386_c0), EC 1.3.1.9
   H+ + NADH + trans-3-cis-5-dodecenoyl-[acyl-carrier protein] <-> NAD + cis-dodec-5-enoyl-[acyl-carrier protein]  (cytosol)
   Genes: CP017183_1_2371

74. enoyl-[acyl-carrier-protein] reductase (NADPH) (n-C12:1) (rxn08387_c0), EC 1.3.1.10, 1.3.1.104, 1.3.1.39
   H+ + NADPH + trans-3-cis-5-dodecenoyl-[acyl-carrier protein] <-> NADP + cis-dodec-5-enoyl-[acyl-carrier protein]  (cytosol)
   Genes: CP017183_1_2371

75. 3-oxoacyl-[acyl-carrier-protein] reductase (n-C14:1) (rxn07989_c0), EC 1.1.1.100
   H+ + NADPH + 3-oxo-cis-myristol-7-eoyl-[acyl-carrier protein] <-> NADP + (R)-3-hydroxy-cis-myristol-7-eoyl-[acyl-carrier protein]  (cytosol)
   Genes: CP017183_1_1586 or CP017183_1_4068

76. 3-hydroxyacyl-[acyl-carrier-protein] dehydratase (n-C14:1) (rxn07977_c0), EC 4.2.1.59
   (R)-3-hydroxy-cis-myristol-7-eoyl-[acyl-carrier protein] -> H2O + trans-3-cis-7-myristoleoyl-[acyl-carrier protein]  (cytosol)
   Genes: CP017183_1_1478 or CP017183_1_792

77. enoyl-[acyl-carrier-protein] reductase (NADH) (n-C14:1) (rxn08390_c0), EC 1.3.1.9
   H+ + NADH + trans-3-cis-7-myristoleoyl-[acyl-carrier protein] <-> NAD + Tetradecenoyl-ACP  (cytosol)
   Genes: CP017183_1_2371

78. enoyl-[acyl-carrier-protein] reductase (NADPH) (n-C14:1) (rxn08391_c0), EC 1.3.1.10, 1.3.1.104, 1.3.1.39
   H+ + NADPH + trans-3-cis-7-myristoleoyl-[acyl-carrier protein] <-> NADP + Tetradecenoyl-ACP  (cytosol)
   Genes: CP017183_1_2371

79. 3-oxoacyl-[acyl-carrier-protein] reductase (n-C16:1) (rxn07991_c0), EC 1.1.1.100
   H+ + NADPH + 3-oxo-cis-palm-9-eoyl-[acyl-carrier protein] <-> NADP + (R)-3-hydroxy-cis-palm-9-eoyl-[acyl-carrier protein]  (cytosol)
   Genes: CP017183_1_1586 or CP017183_1_4068

80. 3-hydroxyacyl-[acyl-carrier-protein] dehydratase (n-C16:1) (rxn07978_c0), EC 4.2.1.59
   (R)-3-hydroxy-cis-palm-9-eoyl-[acyl-carrier protein] -> H2O + trans-3-cis-9-palmitoleoyl-[acyl-carrier protein]  (cytosol)
   Genes: CP017183_1_1478 or CP017183_1_792

81. enoyl-[acyl-carrier-protein] reductase (NADH) (n-C16:1) (rxn08394_c0), EC 1.3.1.9
   H+ + NADH + trans-3-cis-9-palmitoleoyl-[acyl-carrier protein] <-> NAD + Hexadecenoyl-ACP  (cytosol)
   Genes: CP017183_1_2371

82. enoyl-[acyl-carrier-protein] reductase (NADPH) (n-C16:1) (rxn08395_c0), EC 1.3.1.10, 1.3.1.104, 1.3.1.39
   H+ + NADPH + trans-3-cis-9-palmitoleoyl-[acyl-carrier protein] <-> NADP + Hexadecenoyl-ACP  (cytosol)
   Genes: CP017183_1_2371

83. 3-oxoacyl-[acyl-carrier-protein] reductase (n-C18:0) (rxn07992_c0), EC 1.1.1.100
   H+ + NADPH + 3-Oxooctadecanoyl-[acyl-carrier protein] <-> NADP + R-3-Hydroxyoctadecanoyl-acyl-carrierprotein-  (cytosol)
   Genes: CP017183_1_1586 or CP017183_1_4068

84. 3-hydroxyacyl-[acyl-carrier-protein] dehydratase (n-C18:0) (rxn07979_c0), EC 4.2.1.59
   R-3-Hydroxyoctadecanoyl-acyl-carrierprotein- -> H2O + trans-octadec-2-enoyl-[acyl-carrier protein]  (cytosol)
   Genes: CP017183_1_1478 or CP017183_1_792

85. 3-oxoacyl-[acyl-carrier-protein] reductase (n-C18:1) (rxn07993_c0), EC 1.1.1.100
   H+ + NADPH + 3-oxo-cis-vacc-11-enoyl-[acyl-carrier protein] <-> NADP + (R)-3-hydroxy-cis-vacc-11-enoyl-[acyl-carrier protein]  (cytosol)
   Genes: CP017183_1_1586 or CP017183_1_4068

86. 3-hydroxyacyl-[acyl-carrier-protein] dehydratase (n-C18:1) (rxn07980_c0), EC 4.2.1.59
   (R)-3-hydroxy-cis-vacc-11-enoyl-[acyl-carrier protein] -> H2O + trans-3-cis-11-vacceoyl-[acyl-carrier protein]  (cytosol)
   Genes: CP017183_1_1478 or CP017183_1_792

87. enoyl-[acyl-carrier-protein] reductase (NADH) (n-C18:1) (rxn08398_c0), EC 1.3.1.9
   H+ + NADH + trans-3-cis-11-vacceoyl-[acyl-carrier protein] <-> NAD + Octadecenoyl-ACP  (cytosol)
   Genes: CP017183_1_2371

88. enoyl-[acyl-carrier-protein] reductase (NADPH) (n-C18:1) (rxn08399_c0), EC 1.3.1.10, 1.3.1.104, 1.3.1.39
   H+ + NADPH + trans-3-cis-11-vacceoyl-[acyl-carrier protein] <-> NADP + Octadecenoyl-ACP  (cytosol)
   Genes: CP017183_1_2371

89. fatty-acyl-ACP hydrolase (rxn09456_c0), EC 3.1.2.14
   H2O + Octadecanoyl-ACP -> H+ + ACP + ocdca  (cytosol)
   Genes: CP017183_1_1018

Genes: CP017183_1_1460, CP017183_1_300, CP017183_1_4165, CP017183_1_1239, CP017183_1_2371, CP017183_1_2543, CP017183_1_1478, CP017183_1_792, CP017183_1_1586, CP017183_1_4068, CP017183_1_1584, CP017183_1_1588, CP017183_1_3008, CP017183_1_4069, CP017183_1_836, CP017183_1_1009, CP017183_1_1018, CP017183_1_4046